Lysine biosynthesis in Alistipes sp. cv1 (metagenomic species pangenome msp_0324)
Subsystem of Gut microbiome atlas model msp_0324, a genome-scale metabolic model of Alistipes sp. cv1 (metagenomic species pangenome msp_0324). It holds 15 reactions.
The model file names no subsystems; reactions are grouped by the subsystem or pathway that their identifiers have in BiGG, VMH, KEGG or MetaCyc, so a group may be only a fragment of its pathway.

- 2-Oxoglutarate + L-2-Aminoadipate <-> L-Glutamate + 2-Oxoadipate in the cytosol. L-2-Aminoadipate:2-oxoglutarate aminotransferase (EC 2.6.1.39), no gene assigned.
- 2-Oxoglutarate + N-acetyl-LL-2,6-diaminopimelate <-> L-Glutamate + L-2-Acetamido-6-oxopimelate in the cytosol. Acetyl-L,L-diaminopimelate aminotransferase (EC 2.6.1.-), no gene assigned.
- 2-Oxoglutarate + N-Succinyl-L-2,6-diaminopimelate <-> L-Glutamate + N-Succinyl-L-2-amino-6-oxopimelate in the cytosol. N-Succinyl-L-2,6-diaminoheptanedioate:2-ocoglytarate (EC 2.6.1.17), no gene assigned.
- CoA + N-Succinyl-L-2-amino-6-oxopimelate -> H2O + Succinyl-CoA + tetrahydrodipicolinate in the cytosol. Succinyl-CoA:2,3,4,5-tetrahydropyridine-2,6-dicarboxylate (EC 2.3.1.117), no gene assigned.
- NAD + tetrahydrodipicolinate <-> NADH + H+ + Dihydrodipicolinate in the cytosol. 2,3,4,5-Tetrahydrodipicolinate:NAD+ oxidoreductase (EC 1.3.1.26), no gene assigned.
- NADP + tetrahydrodipicolinate <-> NADPH + H+ + Dihydrodipicolinate in the cytosol. 2,3,4,5-Tetrahydrodipicolinate:NADP+ oxidoreductase (EC 1.3.1.26), no gene assigned.
- H2O + Acetyl-CoA + tetrahydrodipicolinate <-> CoA + L-2-Acetamido-6-oxopimelate in the cytosol. Acetyl-CoA:L-2,3,4,5-tetrahydrodipicolinate N2-acetyltransferase (EC 2.3.1.89), no gene assigned.
- H2O + N-acetyl-LL-2,6-diaminopimelate -> Acetate + LL-2,6-Diaminopimelate in the cytosol. N6-Acetyl-LL-2,6-diaminoheptanedioate amidohydrolase (EC 3.5.1.47), no gene assigned.
- H2O + N-Succinyl-L-2,6-diaminopimelate <-> Succinate + LL-2,6-Diaminopimelate in the cytosol. N-Succinyl-LL-2,6-diaminoheptanedioate amidohydrolase (EC 3.5.1.18), no gene assigned.
- LL-2,6-Diaminopimelate <-> meso-2,6-Diaminopimelate in the cytosol. LL-2,6-Diaminoheptanedioate 2-epimerase (EC 5.1.1.7), no gene assigned.
- H+ + meso-2,6-Diaminopimelate -> CO2 + L-Lysine in the cytosol. meso-2,6-Diaminoheptanedioate carboxy-lyase (EC 4.1.1.20), no gene assigned.
- H2O + NADP + meso-2,6-Diaminopimelate <-> NADPH + NH3 + H+ + L-2-Amino-6-oxopimelate in the cytosol. meso-2,6-diaminoheptanedioate:NADP+ oxidoreductase (deaminating) (EC 1.4.1.16), no gene assigned.
- ATP + meso-2,6-Diaminopimelate + UDP-N-acetylmuramoyl-L-alanyl-D-glutamate -> ADP + Phosphate + H+ + UDP-N-acetylmuramoyl-L-alanyl-D-gamma-glutamyl-meso-2-6-diaminopimelate in the cytosol. UDP-N-acetylmuramoyl-L-alanyl-D-glutamate:meso-2,6- (EC 6.3.2.13), no gene assigned.
- ATP + Ala-Ala + UDP-N-acetylmuramoyl-L-alanyl-D-gamma-glutamyl-meso-2-6-diaminopimelate -> ADP + Phosphate + H+ + UDP-N-acetylmuramoyl-L-alanyl-D-glutamyl-6-carboxy-L-lysyl-D-alanyl- D-alanine in the cytosol. UDP-N-acetylmuramoyl-L-alanyl-D-glutamyl-meso-2,6- (EC 6.3.2.10, 6.3.2.15), no gene assigned.
- 2-Oxoglutarate + LL-2,6-Diaminopimelate -> H2O + L-Glutamate + H+ + tetrahydrodipicolinate in the cytosol. LL-2,6-diaminoheptanedioate:2-oxoglutarate aminotransferase (EC 2.6.1.83), no gene assigned.